One subsystem of BiGGr 1134782_3, a genome-scale metabolic model of Escherichia coli O104:H4 str. 2009EL-2050 (genome 1134782.3): 29 reactions and 9 genes.
The model file names no subsystems; reactions are grouped by the subsystem or pathway that their identifiers have in BiGG, VMH, KEGG or MetaCyc, so a group may be only a fragment of its pathway.

1. 3-cis-2-trans-enoyl-CoA isomerase, EC 5.3.3.8
   oleoyl-CoA(4-) <-> trans-2-octadecenoyl-CoA(4-)  (cytosol)
   Genes: DHOJBIPI_04927

2. 3-hydroxyacyl-CoA dehydratase (3-hydroxyoctadecanoyl-CoA), EC 4.2.1.134, 4.2.1.17
   (3S)-3-hydroxyoctadecanoyl-CoA(4-) <-> H2O + trans-2-octadecenoyl-CoA(4-)  (cytosol)
   Genes: DHOJBIPI_01552 or DHOJBIPI_04927

3. 3-cis-2-trans-enoyl-CoA isomerase, EC 5.3.3.8
   (9Z)-myristoleoyl-CoA(4-) <-> trans-tetradec-2-enoyl-CoA(4-)  (cytosol)
   Genes: DHOJBIPI_04927

4. 3-hydroxyacyl-CoA dehydratase (3-hydroxytetradecanoyl-CoA), EC 4.2.1.17, 4.2.1.74
   (S)-3-hydroxytetradecanoyl-CoA(4-) <-> H2O + trans-tetradec-2-enoyl-CoA(4-)  (cytosol)
   Genes: DHOJBIPI_01552 or DHOJBIPI_04927

5. 3-cis-2-trans-enoyl-CoA isomerase, EC 5.3.3.8
   palmitoleoyl-CoA(4-) <-> (E)-hexadec-2-enoyl-CoA(4-)  (cytosol)
   Genes: DHOJBIPI_04927

6. 3-hydroxyacyl-CoA dehydratase (3-hydroxyhexadecanoyl-CoA), EC 4.2.1.17, 4.2.1.74
   (S)-3-hydroxypalmitoyl-CoA(4-) <-> H2O + (E)-hexadec-2-enoyl-CoA(4-)  (cytosol)
   Genes: DHOJBIPI_01552 or DHOJBIPI_04927

7. 3-hydroxyacyl-CoA dehydratase (3-hydroxydecanoyl-CoA), EC 4.2.1.17, 4.2.1.74
   (S)-3-hydroxydecanoyl-CoA(4-) <-> trans-dec-2-enoyl-CoA(4-) + H2O  (cytosol)
   Genes: DHOJBIPI_01552 or DHOJBIPI_04927

8. acetyl-CoA carboxylase, EC 6.4.1.2
   acetyl-CoA(4-) + ATP(4-) + hydrogencarbonate -> ADP(3-) + hydron + malonyl-CoA(5-) + phosphate  (cytosol)
   Genes: DHOJBIPI_01577 and DHOJBIPI_00545 and DHOJBIPI_00544 and DHOJBIPI_04115

9. 3-hydroxyacyl-CoA dehydrogenase (3-oxotetradecanoyl-CoA), EC 1.1.1.211, 1.1.1.35
   3-oxotetradecanoyl-CoA(4-) + hydron + NADH(2-) <-> (S)-3-hydroxytetradecanoyl-CoA(4-) + NAD(1-)  (cytosol)
   Genes: DHOJBIPI_04927 or DHOJBIPI_01552

10. 3-hydroxyacyl-CoA dehydrogenase (3-oxodecanoyl-CoA), EC 1.1.1.211, 1.1.1.35
   3-oxodecanoyl-CoA(4-) + hydron + NADH(2-) <-> (S)-3-hydroxydecanoyl-CoA(4-) + NAD(1-)  (cytosol)
   Genes: DHOJBIPI_04927 or DHOJBIPI_01552

11. 3-hydroxyacyl-CoA dehydrogenase (3-oxododecanoyl-CoA), EC 1.1.1.211, 1.1.1.35
   3-oxolauroyl-CoA(4-) + hydron + NADH(2-) <-> (S)-3-hydroxylauroyl-CoA(4-) + NAD(1-)  (cytosol)
   Genes: DHOJBIPI_04927 or DHOJBIPI_01552

12. 3-hydroxyacyl-CoA dehydratase (3-hydroxydodecanoyl-CoA), EC 4.2.1.17, 4.2.1.74
   (S)-3-hydroxylauroyl-CoA(4-) <-> trans-dodec-2-enoyl-CoA(4-) + H2O  (cytosol)
   Genes: DHOJBIPI_01552 or DHOJBIPI_04927

13. 3-hydroxyacyl-CoA dehydrogenase (3-oxohexadecanoyl-CoA), EC 1.1.1.211, 1.1.1.35
   3-oxopalmitoyl-CoA(4-) + hydron + NADH(2-) <-> (S)-3-hydroxypalmitoyl-CoA(4-) + NAD(1-)  (cytosol)
   Genes: DHOJBIPI_01552 or DHOJBIPI_04927

14. 3-hydroxyacyl-CoA dehydrogenase (acetoacetyl-CoA), EC 1.1.1.35
   acetoacetyl-CoA(4-) + hydron + NADH(2-) <-> (S)-3-hydroxybutanoyl-CoA(4-) + NAD(1-)  (cytosol)
   Genes: DHOJBIPI_04927 or DHOJBIPI_01552

15. 3-hydroxyacyl-CoA dehydratase (3-hydroxybutanoyl-CoA), EC 4.2.1.150, 4.2.1.17, 4.2.1.55
   (S)-3-hydroxybutanoyl-CoA(4-) <-> crotonoyl-CoA(4-) + H2O  (cytosol)
   Genes: DHOJBIPI_01552 or DHOJBIPI_04927

16. 3-hydroxyacyl-CoA dehydrogenase (3-oxohexanoyl-CoA), EC 1.1.1.211, 1.1.1.35
   3-oxohexanoyl-CoA(4-) + hydron + NADH(2-) <-> (S)-3-hydroxyhexanoyl-CoA(4-) + NAD(1-)  (cytosol)
   Genes: DHOJBIPI_04927 or DHOJBIPI_01552

17. 3-hydroxyacyl-CoA dehydratase (3-hydroxyhexanoyl-CoA), EC 4.2.1.17, 4.2.1.74
   (S)-3-hydroxyhexanoyl-CoA(4-) <-> H2O + trans-hex-2-enoyl-CoA(4-)  (cytosol)
   Genes: DHOJBIPI_01552 or DHOJBIPI_04927

18. 3-hydroxyacyl-CoA dehydrogenase (3-oxooctanoyl-CoA), EC 1.1.1.211, 1.1.1.35
   3-oxooctanoyl-CoA(4-) + hydron + NADH(2-) <-> (S)-3-hydroxyoctanoyl-CoA(4-) + NAD(1-)  (cytosol)
   Genes: DHOJBIPI_04927 or DHOJBIPI_01552

19. 3-hydroxyacyl-CoA dehydratase (3-hydroxyoctanoyl-CoA), EC 4.2.1.17, 4.2.1.74
   (S)-3-hydroxyoctanoyl-CoA(4-) <-> H2O + trans-oct-2-enoyl-CoA(4-)  (cytosol)
   Genes: DHOJBIPI_01552 or DHOJBIPI_04927

20. 3-hydroxyacyl-CoA dehydrogenase (3-oxooctadecanoyl-CoA), peroxisomal, EC 1.1.1.35
   3-oxooctadecanoyl-CoA(4-) + hydron + NADH(2-) <-> (3S)-3-hydroxyoctadecanoyl-CoA(4-) + NAD(1-)  (cytosol)
   Genes: DHOJBIPI_04927 or DHOJBIPI_01552

21. acetyl-CoA C-acyltransferase (tetradecanoyl-CoA) (r)
   acetyl-CoA(4-) + myristoyl-CoA(4-) <-> 3-oxopalmitoyl-CoA(4-) + coenzyme A(4-)  (cytosol)
   Genes: DHOJBIPI_01551 or DHOJBIPI_04928

22. acetyl-CoA C-acyltransferase (butanoyl-CoA) (r), EC 2.3.1.16, 2.3.1.9
   acetyl-CoA(4-) + butyryl-CoA(4-) <-> 3-oxohexanoyl-CoA(4-) + coenzyme A(4-)  (cytosol)
   Genes: DHOJBIPI_01551 or DHOJBIPI_04928

23. acetyl-CoA C-acyltransferase (hexanoyl-CoA) (r), EC 2.3.1.9
   acetyl-CoA(4-) + hexanoyl-CoA(4-) <-> 3-oxooctanoyl-CoA(4-) + coenzyme A(4-)  (cytosol)
   Genes: DHOJBIPI_01551 or DHOJBIPI_04928

24. acetyl-CoA C-acyltransferase (octanoyl-CoA) (r), EC 2.3.1.16, 2.3.1.9
   acetyl-CoA(4-) + octanoyl-CoA(4-) <-> 3-oxodecanoyl-CoA(4-) + coenzyme A(4-)  (cytosol)
   Genes: DHOJBIPI_01551 or DHOJBIPI_04928

25. acetyl-CoA C-acyltransferase (decanoyl-CoA) (r), EC 2.3.1.9
   acetyl-CoA(4-) + decanoyl-CoA(4-) <-> 3-oxolauroyl-CoA(4-) + coenzyme A(4-)  (cytosol)
   Genes: DHOJBIPI_04928 or DHOJBIPI_01551

26. acetyl-CoA C-acyltransferase (dodecanoyl-CoA) (r)
   acetyl-CoA(4-) + lauroyl-CoA(4-) <-> 3-oxotetradecanoyl-CoA(4-) + coenzyme A(4-)  (cytosol)
   Genes: DHOJBIPI_01551 or DHOJBIPI_04928

27. acetyl-CoA C-acetyltransferase, EC 2.3.1.9
   2 acetyl-CoA(4-) <-> acetoacetyl-CoA(4-) + coenzyme A(4-)  (cytosol)
   Genes: DHOJBIPI_01551 or DHOJBIPI_04928

28. acetyl-CoA acyltransferase (hexadecanoyl-CoA), (r)
   3-oxooctadecanoyl-CoA(4-) + coenzyme A(4-) <-> acetyl-CoA(4-) + palmitoyl-CoA(4-)  (cytosol)
   Genes: DHOJBIPI_01551 or DHOJBIPI_04928

29. acetyl-CoA:oxalate CoA-transferase
   acetyl-CoA(4-) + oxalate(2-) <-> acetate + oxalyl-CoA(5-)  (cytosol)
   Genes: DHOJBIPI_01516

Genes: DHOJBIPI_01552, DHOJBIPI_04927, DHOJBIPI_01577, DHOJBIPI_00545, DHOJBIPI_00544, DHOJBIPI_04115, DHOJBIPI_01551, DHOJBIPI_04928, DHOJBIPI_01516

Subsystem: Membrane Lipid Metabolism